Ubiquinone and other terpenoid-quinone biosynthesis in Escherichia coli KTE89
Subsystem of AGORA2 Escherichia coli KTE89, a genome-scale metabolic model of Escherichia coli KTE89, version 2.01. It holds 28 reactions and 19 genes.

- 2-Octaprenyl-3-methyl-6-methoxy-1,4-benzoquinone + NADPH + O2 → H2O + NADP+ + 2-Octaprenyl-3-methyl-5-hydroxy-6-methoxy-1,4-benzoquinone in the cytosol. oxidoreductase (EC 1.14.13.-), encoded by 1182693.3.521_16.peg.
- S-Adenosyl-L-methionine + 2-Octaprenyl-3-methyl-5-hydroxy-6-methoxy-1,4-benzoquinone ⇌ S-Adenosyl-L-homocysteine + Ubiquinone-8 in the cytosol. 3-demethylubiquinone-9 3-o-methyltransferase (EC 2.1.1.64), encoded by 1182693.3.2260_11.peg or 1182693.3.2260_11.peg or 1182693.3.4610_11.peg or 1182693.3.4610_11.peg or 1182693.3.4611_11.peg or 1182693.3.4611_11.peg.
- S-Adenosyl-L-homocysteine + Menaquinol 7 + NADP+ → 2-Demethylmenaquinone 7 + S-Adenosyl-L-methionine + NADPH in the cytosol. S-adenosylmethione,2-demthylmenaquinone methyltransferase (menaquinone 7), no gene assigned.
- 2-Demethylmenaquinone 7 + CO2 + NADH + Diphosphate → 1,4-Dihydroxy-2-naphthoate + all-trans-Heptaprenyl diphosphate + NAD+ in the cytosol. 1,4-dihydroxy-2-naphthoate polyprenyltransferase (EC 2.5.1.74), no gene assigned.
- 1,4-Dihydroxy-2-naphthoate + all-trans-Octaprenyl diphosphate → 2-Demethylmenaquinone 8 + CO2 + H+ + Diphosphate in the cytosol. 1,4-dihydroxy-2-naphthoate octaprenyltransferase, encoded by 1182693.3.4148.peg.
- 2-Demethylmenaquinone 8 + S-Adenosyl-L-methionine ⇌ S-Adenosyl-L-homocysteine + H+ + Menaquinone 8 in the cytosol. S-adenosylmethione:2-demthylmenaquinone methyltransferase (menaquinone 8), encoded by 1182693.3.4055.peg.
- 1,4-Dihydroxy-2-naphthoate + H+ + all-trans-Octaprenyl diphosphate → 2-Demethylmenaquinol 8 + CO2 + Diphosphate in the cytosol. 1,4-dihydroxy-2-naphthoate octaprenyltransferase (EC 2.5.1.74), no gene assigned.
- 2-Demethylmenaquinol 8 + S-Adenosyl-L-methionine → S-Adenosyl-L-homocysteine + H+ + Menaquinol 8 in the cytosol. S-adenosylmethione:2-demthylmenaquinole methyltransferase (menaquinone 8) (EC 2.1.1.163), no gene assigned.
- 2-Octaprenyl-3-methyl-5-hydroxy-6-methoxy-1,4-benzoquinol + S-Adenosyl-L-methionine → S-Adenosyl-L-homocysteine + H+ + Ubiquinol-8 in the cytosol. 3-Dimethylubiquinonol 3-methyltransferase (EC 2.1.1.64), no gene assigned.
- 2-Octaprenyl-6-hydroxyphenol + S-Adenosyl-L-methionine → 2-Octaprenyl-6-methoxyphenol + S-Adenosyl-L-homocysteine + H+ in the cytosol. 2-octaprenyl-6-hydroxyphenol methylase (EC 2.1.1.222, 2.1.1.64), encoded by 1182693.3.2260_11.peg or 1182693.3.2260_11.peg or 1182693.3.4610_11.peg or 1182693.3.4610_11.peg or 1182693.3.4611_11.peg or 1182693.3.4611_11.peg.
- 2-Octaprenyl-6-methoxyphenol + O2 → 2-Octaprenyl-6-methoxy-1,4-benzoquinone + H2O in the cytosol. 2-octaprenyl-6-methoxyphenol hydroxylase (EC 1.14.13.-), encoded by 1182693.3.2928.peg.
- 2-Octaprenyl-6-methoxyphenol + 2 ATP + 3 H2O + NAD+ → 2-Octaprenyl-6-methoxy-1,4-benzoquinol + 2 ADP + 3 H+ + NADH + 2 phosphate in the cytosol. 2-octaprenyl-6-methoxyphenol hydroxylase (anaerobic) (EC 1.14.13.-), no gene assigned.
- 2-Octaprenyl-6-methoxy-1,4-benzoquinol + S-Adenosyl-L-methionine → 2-Octaprenyl-3-methyl-6-methoxy- 1,4-benzoquinol + S-Adenosyl-L-homocysteine + H+ in the cytosol. 2-Octaprenyl-6-methoxy-benzoquinol methylase (EC 2.1.1.201), no gene assigned.
- 2-Octaprenyl-3-methyl-6-methoxy- 1,4-benzoquinol + 2 ATP + 3 H2O + NAD+ → 2-Octaprenyl-3-methyl-5-hydroxy-6-methoxy-1,4-benzoquinol + 2 ADP + 3 H+ + NADH + 2 phosphate in the cytosol. 2-Octaprenyl-3-methyl-6-methoxy-1,4-benzoquinol hydroxylase (anaerobic) (EC 1.14.13.-), no gene assigned.
- chorismate → 4-hydroxybenzoate + Pyruvate in the cytosol. Chorismate pyruvate lyase (EC 4.1.3.40), encoded by 1182693.3.4269_1.peg.
- 4-hydroxybenzoate + all-trans-Octaprenyl diphosphate → 3-Octaprenyl-4-hydroxybenzoate + Diphosphate in the cytosol. Hydroxybenzoate octaprenyltransferase (EC 2.5.1.39), encoded by 1182693.3.4270_4.peg.
- 3-Octaprenyl-4-hydroxybenzoate + H+ → 2-Octaprenylphenol + CO2 in the cytosol. Octaprenyl-hydroxybenzoate decarboxylase (EC 4.1.1.-), encoded by 1182693.3.4063_6.peg.
- 2-Octaprenylphenol + H+ + NADPH + O2 → 2-Octaprenyl-6-hydroxyphenol + H2O + NADP+ in the cytosol. R04987 (EC 1.14.13.-), encoded by 1182693.3.2927.peg.
- 2-Octaprenylphenol + 2 ATP + 3 H2O + NAD+ → 2-Octaprenyl-6-hydroxyphenol + 2 ADP + 3 H+ + NADH + 2 phosphate in the cytosol. 2-Octaprenylphenol hydroxylase (anaerobic), no gene assigned.
- 2-Oxoglutarate + H+ + Isochorismate ⇌ 2-Succinyl-6-hydroxy-2,4-cyclohexadiene-1-carboxylate + CO2 + Pyruvate in the cytosol. 2 succinyl 6 hydroxy 2 4 cyclohexadiene 1 carboxylate synthase (EC 4.2.99.20, 2.2.1.9), no gene assigned.
- 2-Succinyl-6-hydroxy-2,4-cyclohexadiene-1-carboxylate → H2O + o-Succinylbenzoate in the cytosol. O-succinylbenzoate-CoA synthase (EC 4.2.1.-), encoded by 1182693.3.2292.peg.
- ATP + CoA + o-Succinylbenzoate → AMP + Diphosphate + O-Succinylbenzoyl-CoA in the cytosol. o-succinylbenzoate-CoA ligase (EC 6.2.1.26), encoded by 1182693.3.2291.peg.
- H+ + O-Succinylbenzoyl-CoA → 1,4-Dihydroxy-2-naphthoyl-CoA + H2O in the cytosol. 1,4-dihydroxy-2-naphthoyl-CoA synthase, encoded by A1W9_RS12425.
- 1,4-Dihydroxy-2-naphthoyl-CoA + H2O → CoA + 1,4-Dihydroxy-2-naphthoate + H+ in the cytosol. 1,4-dihydroxy-2-naphthoyl-CoA hydrolase, encoded by 1182693.3.1617.peg.
- O-Succinylbenzoyl-CoA → CoA + 1,4-Dihydroxy-2-naphthoate in the cytosol. naphthoate synthase (EC 4.1.3.36), encoded by 1182693.3.2293.peg.
- chorismate ⇌ Isochorismate in the cytosol. isochorismate synthase (EC 5.4.99.6), encoded by 1182693.3.2296.peg.
- 2-Oxoglutarate + H+ + Isochorismate → 2-Succinyl-5-enolpyruvyl-6-hydroxy-3-cyclohexene-1-carboxylate + CO2 in the cytosol. 2-succinyl-5-enolpyruvyl-6-hydroxy-3-cyclohexene-1-carboxylic-acid synthase (EC 2.2.1.9), encoded by 1182693.3.2295.peg.
- 2-Succinyl-5-enolpyruvyl-6-hydroxy-3-cyclohexene-1-carboxylate → 2-Succinyl-6-hydroxy-2,4-cyclohexadiene-1-carboxylate + Pyruvate in the cytosol. 2-succinyl-6-hydroxy-2,4-cyclohexadiene-1-carboxylate synthase (EC 4.2.99.20), encoded by 1182693.3.2294.peg.

Genes: 1182693.3.521_16.peg, 1182693.3.2928.peg, 1182693.3.4055.peg, 1182693.3.4269_1.peg, 1182693.3.4148.peg, A1W9_RS12425, 1182693.3.2260_11.peg, 1182693.3.4610_11.peg, 1182693.3.4611_11.peg, 1182693.3.4270_4.peg, 1182693.3.2296.peg, 1182693.3.1617.peg, 1182693.3.2927.peg, 1182693.3.2293.peg, 1182693.3.4063_6.peg, 1182693.3.2295.peg, 1182693.3.2294.peg, 1182693.3.2291.peg, 1182693.3.2292.peg